One subsystem of KBase model GCF_000340885.1, a genome-scale metabolic model of Clostridium saccharoperbutylacetonicum N1-4(HMT): 13 reactions and 27 genes.
The model file names no subsystems; reactions are grouped by the subsystem or pathway that their identifiers have in BiGG, VMH, KEGG or MetaCyc, so a group may be only a fragment of its pathway.

- H2O + O2 + L-Aspartate -> NH3 + H2O2 + Oxaloacetate in the cytosol. L-Aspartic acid:oxygen oxidoreductase (deaminating) (EC 1.4.3.16, 1.4.3.2), encoded by CSPA_RS04275. KEGG R00357.
- 2-Oxoglutarate + L-Aspartate <-> L-Glutamate + Oxaloacetate in the cytosol. L-Aspartate:2-oxoglutarate aminotransferase (EC 2.6.1.1), encoded by CSPA_RS22320 and CSPA_RS25970 and CSPA_RS17090 and CSPA_RS08040. KEGG R00355.
- L-Glutamine + D-fructose-6-phosphate <-> L-Glutamate + D-Glucosamine phosphate in the cytosol. L-glutamine:D-fructose-6-phosphate isomerase (deaminating) (EC 2.6.1.16), encoded by CSPA_RS01475 and CSPA_RS10530. KEGG R00768.
- 2-Oxoglutarate + GABA <-> L-Glutamate + 4-Oxobutanoate in the cytosol. 4-Aminobutanoate:2-oxoglutarate aminotransferase (EC 2.6.1.19), encoded by CSPA_RS22485. KEGG R01648.
- ATP + NH3 + L-Glutamate -> ADP + Phosphate + L-Glutamine + H+ in the cytosol. L-Glutamate:ammonia ligase (ADP-forming) (EC 6.3.1.2), encoded by CSPA_RS21495 or CSPA_RS21525. KEGG R00253.
- H2O + ATP + L-Aspartate + L-Glutamine -> PPi + AMP + L-Glutamate + 2 H+ + L-Asparagine in the cytosol. L-aspartate:L-glutamine amido-ligase (AMP-forming) (EC 6.3.5.4), encoded by CSPA_RS05495. KEGG R00578.
- NADP + 2 L-Glutamate <-> NADPH + 2-Oxoglutarate + L-Glutamine + H+ in the cytosol. L-Glutamate:NADP+ oxidoreductase (transaminating) (EC 1.4.1.13), encoded by CSPA_RS16250 and CSPA_RS03380 and CSPA_RS21515 and CSPA_RS13555 and CSPA_RS21510 and CSPA_RS18120 and CSPA_RS24650 and CSPA_RS16055 and CSPA_RS18715. KEGG R00114.
- H2O + L-Glutamine -> NH3 + L-Glutamate in the cytosol. L-Glutamine amidohydrolase (EC 3.5.1.2, 3.5.1.38, 6.3.5.4), encoded by CSPA_RS05545. KEGG R00256.
- H2O + L-Asparagine -> NH3 + L-Aspartate in the cytosol. L-Asparagine amidohydrolase (EC 3.5.1.1, 3.5.1.38), encoded by CSPA_RS20325. KEGG R00485.
- ATP + L-Aspartate + Citrulline <-> PPi + AMP + 2 H+ + L-Argininosuccinate in the cytosol. L-Citrulline:L-aspartate ligase (AMP-forming) (EC 6.3.4.5), encoded by CSPA_RS03915. KEGG R01954.
- L-Argininosuccinate <-> L-Arginine + Fumarate in the cytosol. 2-(Nomega-L-arginino)succinate arginine-lyase (fumarate-forming) (EC 4.3.2.1), encoded by CSPA_RS03910. KEGG R01086.
- L-Aspartate <-> NH3 + Fumarate in the cytosol. L-Aspartate ammonia-lyase (EC 3.5.1.38, 4.3.1.1), encoded by CSPA_RS18510 and CSPA_RS20550. KEGG R00490.
- H2O + NAD + 4-Oxobutanoate -> NADH + Succinate + 2 H+ in the cytosol. Succinate-semialdehyde:NAD+ oxidoreductase (EC 1.2.1.16, 1.2.1.24), encoded by CSPA_RS15815. KEGG R00713.

Genes: CSPA_RS04275, CSPA_RS05495, CSPA_RS03910, CSPA_RS01475, CSPA_RS10530, CSPA_RS22485, CSPA_RS15815, CSPA_RS21495, CSPA_RS21525, CSPA_RS05545, CSPA_RS22320, CSPA_RS25970, CSPA_RS17090, CSPA_RS08040, CSPA_RS03915, CSPA_RS16250, CSPA_RS03380, CSPA_RS21515, CSPA_RS13555, CSPA_RS21510, CSPA_RS18120, CSPA_RS24650, CSPA_RS16055, CSPA_RS18715, CSPA_RS20325, CSPA_RS18510, CSPA_RS20550

Subsystem: Alanine, aspartate and glutamate metabolism